A KEGG organism pathway
Organism: Micromonospora sp. FIMYZ51 (Prokaryotes > Bacteria > Actinomycetota > Micromonospora)
The steps and any description are KEGG's general ones. This genome's genes are matched to them by orthology.
Only part of this genome's gene assignments is listed here.

Genes
secA (QQG74_05180): preprotein translocase subunit SecA [K03070; EC 7.4.2.8]
secA2 (QQG74_18275): preprotein translocase subunit SecA [K03070; EC 7.4.2.8]
secE (QQG74_28130): preprotein translocase subunit SecE [K03073]
secG (QQG74_22795): preprotein translocase subunit SecG [K03075]
secY (QQG74_27950): preprotein translocase subunit SecY [K03076]
ffh (QQG74_07370): signal recognition particle subunit SRP54 [K03106; EC 3.6.5.4]
ftsY (QQG74_07325): fused signal recognition particle receptor [K03110]
tatA (QQG74_17880): sec-independent protein translocase protein TatA [K03116]
tatC (QQG74_17875): sec-independent protein translocase protein TatC [K03118]
yajC (QQG74_11755): preprotein translocase subunit YajC [K03210]
yidC (QQG74_19055): YidC/Oxa1 family membrane protein insertase [K03217]
yidC (QQG74_31565): YidC/Oxa1 family membrane protein insertase [K03217]

This pathway is Bacterial secretion system - Micromonospora sp. FIMYZ51.
KEGG pathway micf03070
Class: Environmental Information Processing > Membrane transport

Gram-negative bacteria secrete a wide range of proteins whose functions include biogenesis of organelles, such as pilli and flagella, nutrient acquisition, virulence, and efflux of drugs and other toxins. Six distinct secretion systems have been shown to mediate protein export through the inner and outer membranes of Gram-negative bacteria. These pathways are highly conserved throughout the Gram-negative bacterial species. In Gram-positive bacteria, secreted proteins are commonly translocated across the single membrane by the Sec pathway or the two-arginine (Tat) pathway.
